One subsystem of M8_S152.asm1 (Gibbons-Lab/2023_cdiff_venturelli), a genome-scale metabolic model of an organism or community that the file does not name: 32 reactions and 23 genes.
The model file names no subsystems; reactions are grouped by the subsystem or pathway that their identifiers have in BiGG, VMH, KEGG or MetaCyc, so a group may be only a fragment of its pathway.

1. D-alanine-D-alanine ligase (reversible), EC 6.3.2.4
   2 D-Alanine + ATP <-> ADP + D-Alanyl-D-alanine + H+ + Phosphate  (cytosol)
   Genes: M8_S152_k141_31_89
   Rhea 11224, 11225; KEGG R01150; MetaNetX MNXR95678

2. UDP-N-acetylmuramoyl-L-alanyl-D-glutamyl-meso-2,6-diaminopimeloyl-D-alanyl-D-alanine synthetase, EC 6.3.2.10
   D-Alanyl-D-alanine + ATP + UDP-N-acetylmuramoyl-L-alanyl-D-gamma-glutamyl-meso-2,6-diaminopimelate -> ADP + H+ + Phosphate + UDP-N-acetylmuramoyl-L-alanyl-D-glutamyl-meso-2,6-diaminopimeloyl-D-alanyl-D-alanine  (cytosol)
   MetaNetX MNXR105094

3. Phospho-N-acetylmuramoyl-pentapeptide-transferase (meso-2,6-diaminopimelate), EC 2.7.8.13
   Undecaprenyl phosphate + UDP-N-acetylmuramoyl-L-alanyl-D-glutamyl-meso-2,6-diaminopimeloyl-D-alanyl-D-alanine -> Undecaprenyl-diphospho-N-acetylmuramoyl-L-alanyl-D-glutamyl-meso-2,6-diaminopimeloyl-D-alanyl-D-alanine + UMP  (cytosol)
   Genes: M8_S152_k141_98_140
   MetaNetX MNXR102373

4. UDP-N-acetylglucosamine-N-acetylmuramyl-(pentapeptide)pyrophosphoryl-undecaprenol N-acetylglucosamine transferase, EC 2.4.1.227
   UDP-N-acetyl-D-glucosamine + Undecaprenyl-diphospho-N-acetylmuramoyl-L-alanyl-D-glutamyl-meso-2,6-diaminopimeloyl-D-alanyl-D-alanine -> H+ + Undecaprenyl-diphospho-N-acetylmuramoyl-(N-acetylglucosamine)-L-ala-D-glu-meso-2,6-diaminopimeloyl-D-ala-D-ala + UDP  (cytosol)
   Rhea 31227, 31228; KEGG R05032, R06174; MetaNetX MNXR139325

5. Ethanolamine ammonia-lyase, EC 4.3.1.7
   Ethanolamine -> Acetaldehyde + Ammonium  (cytosol)
   Genes: M8_S152_k141_128_227 and M8_S152_k141_128_228
   Rhea 15313, 15314; KEGG R00749; MetaNetX MNXR97968

6. Fatty-acid-CoA thioesterase (tetradecanoate), EC 3.1.2.2
   H2O + Tetradecanoyl-CoA (n-C14:0CoA) -> CoA + H+ + Tetradecanoate (n-C14:0)  (cytosol)
   MetaNetX MNXR99129

7. Fatty-acid-CoA thioesterase (hexadecanoate), EC 3.1.2.2, 3.1.2.22
   H2O + Palmitoyl-CoA (n-C16:0CoA) -> CoA + H+ + Hexadecanoate (n-C16:0)  (cytosol)
   Rhea 16645, 16646; KEGG R01274; MetaNetX MNXR99131

8. Fatty-acid-CoA thioesterase (octadecenoate)
   H2O + Octadecenoyl-CoA (n-C18:1CoA) -> CoA + H+ + Octadecenoate (n-C18:1)  (cytosol)
   MetaNetX MNXR99134

9. Fatty-acid-CoA ligase (tetradecenoate transport via vectoral Co-A coupling)
   ATP [cytosol] + CoA [cytosol] + H+ [periplasm] + Tetradecenoate (n-C14:1) [periplasm] -> AMP [cytosol] + H+ [cytosol] + Diphosphate [cytosol] + Tetradecenoyl-CoA (n-C14:1CoA) [cytosol]
   MetaNetX MNXR99149

10. Fatty-acid-CoA thioesterase (tetradecenoate)
   H2O + Tetradecenoyl-CoA (n-C14:1CoA) -> CoA + H+ + Tetradecenoate (n-C14:1)  (cytosol)
   MetaNetX MNXR99130

11. Acyl-[acyl-carrier-protein] synthetase  (n-C14:1), EC 6.2.1.20
   Acyl carrier protein + ATP + Tetradecenoate (n-C14:1) -> AMP + Diphosphate + Cis-tetradec-7-enoyl-[acyl-carrier protein] (n-C14:1)  (cytosol)
   MetaNetX MNXR95141

12. Fatty-acid-CoA ligase (hexadecenoate transport via vectoral Co-A coupling)
   ATP [cytosol] + CoA [cytosol] + H+ [periplasm] + Hexadecenoate (n-C16:1) [periplasm] -> AMP [cytosol] + H+ [cytosol] + Hexadecenoyl-CoA (n-C16:1CoA) [cytosol] + Diphosphate [cytosol]
   MetaNetX MNXR99158

13. Fatty-acid-CoA thioesterase (hexadecenoate)
   H2O + Hexadecenoyl-CoA (n-C16:1CoA) -> CoA + H+ + Hexadecenoate (n-C16:1)  (cytosol)
   MetaNetX MNXR99132

14. Acyl-[acyl-carrier-protein] synthetase  (n-C16:1)
   Acyl carrier protein + ATP + Hexadecenoate (n-C16:1) -> AMP + Cis-hexadec-9-enoyl-[acyl-carrier protein] (n-C16:1) + Diphosphate  (cytosol)
   MetaNetX MNXR95143

15. Glucosamine-1-phosphate N-acetyltransferase, EC 2.3.1.157, 2.3.1.4
   Acetyl-CoA + D-Glucosamine 1-phosphate -> N-Acetyl-D-glucosamine 1-phosphate + CoA + H+  (cytosol)
   Genes: M8_S152_k141_102_143
   MetaNetX MNXR99841

16. UDP-N-acetylglucosamine diphosphorylase, EC 2.7.7.23
   N-Acetyl-D-glucosamine 1-phosphate + H+ + UTP -> Diphosphate + UDP-N-acetyl-D-glucosamine  (cytosol)
   Genes: M8_S152_k141_102_143
   MetaNetX MNXR105033

17. UDP-N-acetylglucosamine 1-carboxyvinyltransferase, EC 2.5.1.7
   Phosphoenolpyruvate + UDP-N-acetyl-D-glucosamine -> Phosphate + UDP-N-acetyl-3-O-(1-carboxyvinyl)-D-glucosamine  (cytosol)
   Genes: M8_S152_k141_5_15
   Rhea 18681, 18682; KEGG R00660; MetaNetX MNXR105032

18. UDP-N-acetylenolpyruvoylglucosamine reductase, EC 1.3.1.98
   H+ + NADPH + UDP-N-acetyl-3-O-(1-carboxyvinyl)-D-glucosamine -> NADP+ + UDP-N-acetylmuramate  (cytosol)
   Genes: M8_S152_k141_112_16
   Rhea 12248, 12249; KEGG R03192; MetaNetX MNXR141027

19. UDP-N-acetylmuramoyl-L-alanine synthetase, EC 6.3.2.8
   L-Alanine + ATP + UDP-N-acetylmuramate -> ADP + H+ + Phosphate + UDP-N-acetylmuramoyl-L-alanine  (cytosol)
   Genes: M8_S152_k141_102_146
   Rhea 23372, 23373; KEGG R03193; MetaNetX MNXR141024

20. UDP-N-acetylmuramoyl-L-alanyl-D-glutamate synthetase, EC 6.3.2.9
   ATP + D-Glutamate + UDP-N-acetylmuramoyl-L-alanine -> ADP + H+ + Phosphate + UDP-N-acetylmuramoyl-L-alanyl-D-glutamate  (cytosol)
   Genes: M8_S152_k141_98_139
   Rhea 16429, 16430; KEGG R02783; MetaNetX MNXR105038

21. UDP-N-acetylmuramoyl-L-alanyl-D-glutamyl-meso-2,6-diaminopimelate synthetase, EC 6.3.2.13
   Meso-2,6-Diaminoheptanedioate + ATP + UDP-N-acetylmuramoyl-L-alanyl-D-glutamate -> ADP + H+ + Phosphate + UDP-N-acetylmuramoyl-L-alanyl-D-gamma-glutamyl-meso-2,6-diaminopimelate  (cytosol)
   Genes: M8_S152_k141_98_150
   MetaNetX MNXR105013

22. UTP-glucose-1-phosphate uridylyltransferase (irreversible), EC 2.7.7.64, 2.7.7.9
   D-Glucose 1-phosphate + H+ + UTP -> Diphosphate + UDPglucose  (cytosol)
   Genes: M8_S152_k141_102_116 or M8_S152_k141_98_202
   Rhea 19889, 19890; KEGG R00289; MetaNetX MNXR143121

23. Glutamine-fructose-6-phosphate transaminase, EC 2.6.1.16
   D-Fructose 6-phosphate + L-Glutamine -> D-Glucosamine 6-phosphate + L-Glutamate  (cytosol)
   Genes: M8_S152_k141_123_102 or M8_S152_k141_5_12
   MetaNetX MNXR100107

24. Phosphoglucosamine mutase, EC 5.4.2.10
   D-Glucosamine 1-phosphate <-> D-Glucosamine 6-phosphate  (cytosol)
   Genes: M8_S152_k141_5_11
   Rhea 23424, 23425; KEGG R02060; MetaNetX MNXR102526

25. Glutamate racemase, EC 5.1.1.3
   D-Glutamate <-> L-Glutamate  (cytosol)
   Genes: M8_S152_k141_128_351 or M8_S152_k141_147_330 or M8_S152_k141_36_23 or M8_S152_k141_67_29
   Rhea 12813, 12814; KEGG R00260; MetaNetX MNXR100288

26. Mannose-1-phosphate guanylyltransferase (GDP), EC 2.7.7.22
   GDP + H+ + D-Mannose 1-phosphate -> GDP-D-mannose + Phosphate  (cytosol)
   Genes: M8_S152_k141_28_62
   Rhea 12905, 12906; KEGG R00883; MetaNetX MNXR101376

27. GDP-mannose mannosyl hydrolase
   GDP-D-mannose + H2O -> GDP + H+ + D-Mannose  (cytosol)
   Rhea 28102, 28103; MetaNetX MNXR100091

28. Undecaprenyl-diphosphatase
   H2O + Undecaprenyl diphosphate -> H+ + Phosphate + Undecaprenyl phosphate  (cytosol)
   Genes: M8_S152_k141_147_224 or M8_S152_k141_31_11
   Rhea 17069, 17070; MetaNetX MNXR105042

29. Undecaprenyl phosphate transport (external to cytoplasm)
   Undecaprenyl phosphate [extracellular space] -> Undecaprenyl phosphate [cytosol]
   MetaNetX MNXR105045

30. Acyl-[acyl-carrier-protein] synthetase  (n-C12:0), EC 6.2.1.
   Acyl carrier protein + ATP + Dodecanoate (n-C12:0) -> AMP + Dodecanoyl-ACP (n-C12:0ACP) + Diphosphate  (cytosol)
   MetaNetX MNXR95146

31. Acyl-[acyl-carrier-protein] synthetase  (n-C8:0), EC 6.2.1.
   Acyl carrier protein + ATP + Octanoate (n-C8:0) -> AMP + Octanoyl-ACP (n-C8:0ACP) + Diphosphate  (cytosol)
   MetaNetX MNXR95148

32. Fatty-acyl-ACP hydrolase, EC 3.1.2.21
   H2O + Octanoyl-ACP (n-C8:0ACP) -> Acyl carrier protein + H+ + Octanoate (n-C8:0)  (cytosol)
   Genes: M8_S152_k141_19_45
   MetaNetX MNXR99125

Genes: M8_S152_k141_31_89, M8_S152_k141_128_227, M8_S152_k141_128_228, M8_S152_k141_19_45, M8_S152_k141_102_143, M8_S152_k141_102_116, M8_S152_k141_98_202, M8_S152_k141_123_102, M8_S152_k141_5_12, M8_S152_k141_128_351, M8_S152_k141_147_330, M8_S152_k141_36_23, M8_S152_k141_67_29, M8_S152_k141_28_62, M8_S152_k141_98_140, M8_S152_k141_5_11, M8_S152_k141_98_150, M8_S152_k141_5_15, M8_S152_k141_98_139, M8_S152_k141_102_146, M8_S152_k141_112_16, M8_S152_k141_147_224, M8_S152_k141_31_11

Subsystem: Cell Envelope Biosynthesis